One subsystem of Microcystis_aeruginosa_PCC_9701_net_KBase_model (jackmeersman/ComputationalBiologyResearch), a genome-scale metabolic model of Microcystis aeruginosa PCC 9701: 3 reactions and 1 gene.
The model file names no subsystems; reactions are grouped by the subsystem or pathway that their identifiers have in BiGG, VMH, KEGG or MetaCyc, so a group may be only a fragment of its pathway.

1. rxn07875, EC 1.2.1.-, 1.2.1.86
   H2O + NAD + Geranial <=> NADH + 2 H+ + Geranic acid  (cytosol_0)
   Genes: kb|g.27461.CDS.3571

2. rxn07876, EC 1.2.1.-
   H2O + NAD + (R)-(+)-Citronellal <=> NADH + 2 H+ + Citronellate  (cytosol_0)
   Genes: kb|g.27461.CDS.3571

3. rxn07885, EC 1.2.1.-
   H2O + NAD + (S)-(-)-Citronellal <=> NADH + 2 H+ + Citronellate  (cytosol_0)
   Genes: kb|g.27461.CDS.3571

Subsystem: Geraniol degradation